NT5042 (franciscozorrilla/melanie_screen_GEMs): Threonine and Lysine Metabolism
Organism: an organism or community that the file does not name
12 reactions and 14 genes.
The model file names no subsystems; reactions are grouped by the subsystem or pathway that their identifiers have in BiGG, VMH, KEGG or MetaCyc, so a group may be only a fragment of its pathway.

- L-Aspartate + ATP ⇌ 4-Phospho-L-aspartate + ADP in the cytosol. Aspartate kinase (EC 2.7.2.4), encoded by NC_014334_2_101 or NC_014334_2_1930.
- L-Aspartate 4-semialdehyde + NADP+ + Phosphate ⇌ 4-Phospho-L-aspartate + H+ + NADPH in the cytosol. Aspartate-semialdehyde dehydrogenase (EC 1.2.1.11), encoded by NC_014334_2_103.
- L-Homoserine + NADP+ ⇌ L-Aspartate 4-semialdehyde + H+ + NADPH in the cytosol. Homoserine dehydrogenase (NADPH) (EC 1.1.1.3), encoded by NC_014334_2_1929.
- L-Aspartate 4-semialdehyde + Pyruvate → 2,3-Dihydrodipicolinate + H+ + 2 H2O in the cytosol. Dihydrodipicolinate synthase, encoded by NC_014334_2_2469 or NC_014334_2_97.
- 2,3-Dihydrodipicolinate + H+ + NADPH → NADP+ + 2,3,4,5-Tetrahydrodipicolinate in the cytosol. Dihydrodipicolinate reductase (NADPH) (EC 1.3.1.26), encoded by NC_014334_2_96.
- H2O + Succinyl-CoA + 2,3,4,5-Tetrahydrodipicolinate → CoA + N-Succinyl-2-L-amino-6-oxoheptanedioate in the cytosol. Tetrahydrodipicolinate succinylase (EC 2.3.1.117), no gene assigned.
- 2-Oxoglutarate + N-Succinyl-LL-2,6-diaminoheptanedioate ⇌ L-Glutamate + N-Succinyl-2-L-amino-6-oxoheptanedioate in the cytosol. Succinyldiaminopimelate transaminase (EC 2.6.1.17), no gene assigned.
- ATP + L-Homoserine → ADP + H+ + O-Phospho-L-homoserine in the cytosol. Homoserine kinase (EC 2.7.1.39), encoded by NC_014334_2_1927.
- H2O + O-Phospho-L-homoserine → Phosphate + L-Threonine in the cytosol. Threonine synthase (EC 4.2.3.1), encoded by NC_014334_2_1928.
- H2O + N-Succinyl-LL-2,6-diaminoheptanedioate → LL-2,6-Diaminoheptanedioate + Succinate in the cytosol. Succinyl-diaminopimelate desuccinylase (EC 3.5.1.18), encoded by NC_014334_2_1046 or NC_014334_2_2505 or NC_014334_2_701.
- LL-2,6-Diaminoheptanedioate ⇌ Meso-2,6-Diaminoheptanedioate in the cytosol. Diaminopimelate epimerase (EC 5.1.1.7), encoded by NC_014334_2_102.
- Meso-2,6-Diaminoheptanedioate + H+ → CO2 + L-Lysine in the cytosol. Diaminopimelate decarboxylase (EC 4.1.1.20), encoded by NC_014334_2_100.